EMBL GEMs Paraprevotella xylaniphila YIT 11841: Methionine Metabolism
Organism: Paraprevotella xylaniphila YIT 11841
15 reactions and 8 genes.
The model file names no subsystems; reactions are grouped by the subsystem or pathway that their identifiers have in BiGG, VMH, KEGG or MetaCyc, so a group may be only a fragment of its pathway.

1. Homoserine O trans acetylase, EC 2.3.1.31
   Acetyl-CoA + L-Homoserine ⇌ CoA + O Acetyl L homoserine  (cytosol)
   Genes: WP_008624285.1 or WP_008626796.1

2. O acetylhomoserine  thiol  lyase, EC 2.5.1.49
   Hydrogen sulfide + O Acetyl L homoserine → Acetate + H+ + L-Homocysteine  (cytosol)
   Genes: WP_008626796.1 or E0E47_RS09245

3. Adenosylhomocysteinase, EC 3.3.1.1
   S-Adenosyl-L-homocysteine + H2O ⇌ Adenosine + L-Homocysteine  (cytosol)

4. Methionine synthase, EC 2.1.1.13
   5-Methyltetrahydrofolate + L-Homocysteine → H+ + L-Methionine + 5,6,7,8-Tetrahydrofolate  (cytosol)
   Genes: WP_008630251.1

5. Methionine adenosyltransferase, EC 2.5.1.6
   ATP + H2O + L-Methionine → S-Adenosyl-L-methionine + Phosphate + Diphosphate  (cytosol)
   Genes: metK

6. Cytosine 5 methyltransferase, EC 2.1.1.37
   S-Adenosyl-L-methionine + Cytosine ⇌ S-Adenosyl-L-homocysteine + H+ + 5-Methylcytosine  (cytosol)

7. S-adenosylhomocysteine nucleosidase, EC 3.2.2.9
   S-Adenosyl-L-homocysteine + H2O → Adenine + S-Ribosyl-L-homocysteine  (cytosol)
   Genes: WP_008628647.1

8. S-ribosylhomocysteine cleavage enzyme, EC 4.4.1.21
   S-Ribosyl-L-homocysteine → 4,5-dihydroxy-2,3-pentanedione + L-Homocysteine  (cytosol)
   Genes: WP_008628646.1

9. 4,5-dihydroxy-2,3-pentanedione cyclization (spontaneous)
   4,5-dihydroxy-2,3-pentanedione → (2R,4S)-2-methyl-2,4-dihydroxydihydrofuran-3-one  (cytosol)
   Genes: none (spontaneous)

10. (2R,4S)-2-methyl-2,3,3,4-tetrahydroxytetrahydrofuran synthesis (spontaneous)
   H2O + (2R,4S)-2-methyl-2,4-dihydroxydihydrofuran-3-one → (2R,4S)-2-methyl-2,3,3,4-tetrahydroxytetrahydrofuran  (cytosol)
   Genes: none (spontaneous)

11. METS, EC 2.1.1.13
   5-Methyltetrahydrofolate + L-Homocysteine → L-Methionine + 5,6,7,8-Tetrahydrofolate  (cytosol)
   Genes: WP_008630251.1

12. Metb1, EC 2.5.1.48
   L-Cysteine + O Acetyl L homoserine → Acetate + L-Cystathionine + H+  (cytosol)

13. Cystathionine b-lyase, EC 4.4.1.8
   L-Cystathionine + H2O → L-Homocysteine + Ammonium + Pyruvate  (cytosol)
   Genes: WP_008629545.1

14. Homoserine O-succinyltransferase, EC 2.3.1.46
   L-Homoserine + Succinyl-CoA → CoA + O-Succinyl-L-homoserine  (cytosol)
   Genes: WP_008624285.1

15. O-succinylhomoserine lyase (H2S), EC 2.5.1.48
   Hydrogen sulfide + O-Succinyl-L-homoserine → H+ + L-Homocysteine + Succinate  (cytosol)
   Genes: WP_008626796.1